One subsystem of AGORA2 Escherichia coli IHE3034, a genome-scale metabolic model of Escherichia coli IHE3034, version 2.01: 15 reactions and 26 genes.

1. Erythrose 4-phosphate dehydrogenase, EC 1.2.1.72
   D-Erythrose 4-phosphate + H2O + NAD+ <=> 4-Phospho-D-erythronate + 2 H+ + NADH  (cytosol)
   Genes: (ECOK1_RS09885 or ECOK1_RS08245) or (ECOK1_RS17190 or WP_000218483.1)
   MetaNetX MNXR1822

2. Erythronate 4-phosphate (4per) dehydrogenase, EC 1.1.1.290
   4-Phospho-D-erythronate + NAD+ <=> H+ + NADH + 2-Oxo-3-hydroxy-4-phosphobutanoate  (cytosol)
   Genes: 714962.3.2604_3.peg or 714962.3.3251_4.peg or 714962.3.3923_4.peg
   MetaNetX MNXR4160

3. O-Phospho-4-hydroxy-L-threonine:2-oxoglutarate aminotransferase, EC 2.6.1.52
   L-glutamate + 2-Oxo-3-hydroxy-4-phosphobutanoate <=> 2-Oxoglutarate + O-Phospho-4-hydroxy-L-threonine  (cytosol)
   Genes: 714962.3.983.peg
   MetaNetX MNXR32039

4. 4-Hydroxy-L-threonine synthase, EC 4.2.3.1
   H2O + O-Phospho-4-hydroxy-L-threonine => 4-Hydroxy-L-threonine + phosphate  (cytosol)
   Genes: WP_000781042.1 or ECOK1_RS00020
   MetaNetX MNXR239

5. NAD-dependent threonine 4-phosphate dehydrogenase, EC 1.1.1.262
   NAD+ + O-Phospho-4-hydroxy-L-threonine <=> 2-Amino-3-oxo-4-phosphonooxybutyrate + H+ + NADH  (cytosol)
   Genes: 714962.3.58_6.peg
   MetaNetX MNXR85368

6. 4-hydroxythreonine-4-phosphate dehydrogenase, EC 1.1.1.262
   2-Amino-3-oxo-4-phosphonooxybutyrate + H+ => 3-Amino-2-oxopropyl phosphate + CO2  (cytosol)
   Genes: ECOK1_RS03550 or WP_001059575.1 or WP_000241229.1 or ECOK1_RS00300
   MetaNetX MNXR85587

7. pyridoxine 5-phosphate synthase, EC 2.6.99.2
   3-Amino-2-oxopropyl phosphate + 1-deoxy-D-xylulose 5-phosphate => 2 H2O + H+ + Pyridoxine 5-phosphate + phosphate  (cytosol)
   Genes: 714962.3.2954.peg
   MetaNetX MNXR8716

8. Pyridoxine 5-Phosphate Oxidase, EC 1.4.3.5
   O2 + Pyridoxine 5-phosphate => Hydrogen peroxide + Pyridoxal 5-phosphate  (cytosol)
   Genes: 714962.3.1789.peg
   MetaNetX MNXR4138

9. Pyridoxal 5-Phosphate Phosphatase, EC 3.1.3.74
   H2O + Pyridoxal 5-phosphate => phosphate + Pyridoxal  (cytosol)
   Genes: 714962.3.771_16.peg
   Rhea 20536; KEGG R00173; MetaNetX MNXR103368

10. Pyridoxal Kinase, EC 2.7.1.35
   ATP + Pyridoxal => ADP + H+ + Pyridoxal 5-phosphate  (cytosol)
   Genes: 714962.3.1787_11.peg or 714962.3.2779_11.peg
   Rhea 10227; KEGG R00174; MetaNetX MNXR103361

11. pyridoxine 5-phosphate oxidase (anaerboic, EC 1.4.3.5
   NAD+ + Pyridoxine 5-phosphate => H+ + NADH + Pyridoxal 5-phosphate  (cytosol)

12. 4-(phosphonooxy)threonine:NAD oxidoreductase
   NAD+ + O-Phospho-4-hydroxy-L-threonine <=> 3-Amino-2-oxopropyl phosphate + CO2 + NADH  (cytosol)
   Genes: ECOK1_RS03550 or WP_001059575.1 or WP_000241229.1 or ECOK1_RS00300

13. Pyridoxamine Kinase, EC 2.7.1.35
   ATP + Pyridoxamine => ADP + H+ + Pyridoxamine 5-phosphate  (cytosol)
   Genes: (ECOK1_RS09140 or WP_001296097.1 or ECOK1_RS14285) or (ECOK1_RS00015 or WP_000241660.1)
   Rhea 25107; KEGG R02493; MetaNetX MNXR103357

14. Pyridoxamine 5-Phosphate Oxidase, EC 1.4.3.5
   H2O + O2 + Pyridoxamine 5-phosphate => Hydrogen peroxide + Ammonium + Pyridoxal 5-phosphate  (cytosol)
   Genes: ECOK1_RS09150
   MetaNetX MNXR84084

15. Pyridoxine Kinase, EC 2.7.1.35
   ATP + Pyridoxine => ADP + H+ + Pyridoxine 5-phosphate  (cytosol)
   Genes: (ECOK1_RS09140 or WP_001296097.1 or ECOK1_RS14285) or (ECOK1_RS00015 or WP_000241660.1)
   Rhea 25111; KEGG R01909; MetaNetX MNXR103362

Subsystem: Vitamin B6 metabolism